Cholesterol metabolism in Streptococcus agalactiae STIR CD 28
Subsystem of AGORA2 Streptococcus agalactiae STIR CD 28, a genome-scale metabolic model of Streptococcus agalactiae STIR CD 28, version 2.01. It holds 4 reactions and 3 genes.

reaction | equation | compartment | EC | gene rule | PMID
Dimethylallyltranstransferase | Dimethylallyl diphosphate + Isopentenyl diphosphate -> Geranyl diphosphate + Diphosphate | cytosol | 2.5.1.1 | unknown gene and SAG0132_RS115005 and unknown genes | -
Geranyltranstransferase | Geranyl diphosphate + Isopentenyl diphosphate -> Farnesyl diphosphate + Diphosphate | cytosol | 2.5.1.10 | (SAG0132_RS115005 and unknown genes or SAG0132_RS115005 | -
Farnesyltranstransferase | Farnesyl diphosphate + Isopentenyl diphosphate -> 2-trans,6-trans,10-trans-geranylgeranyl diphosphate(3-) + Diphosphate | cytosol | 2.5.1.29 | SAG0132_RS112410 | -
Farnesyltranstransferase (Trans, Trans, Cis-Geranylgeranyl Diphosphate-Generating) | Farnesyl diphosphate + Isopentenyl diphosphate -> Diphosphate + trans,trans,cis-Geranylgeranyl diphosphate | cytosol | 2.5.1.- | SAG0132_RS113050 | -

Genes: SAG0132_RS115005, SAG0132_RS112410, SAG0132_RS113050